Biosynthesis of nucleotide sugars - Saccharomycodes ludwigii
KEGG pathway slud01250
Organism: Saccharomycodes ludwigii (Eukaryotes > Fungi > Ascomycetes > Saccharomycetes)
Projected from a reference pathway through KEGG orthologs, so not all of it need apply to this organism.
Class: Pathway map

UDP-GlcNAc biosynthesis, eukaryotes, Fru-6P => UDP-GlcNAc (module M00892, complete in this genome):
(1) D-Fructose 6-phosphate => D-Glucosamine 6-phosphate. L-Glutamine + D-Fructose 6-phosphate <=> L-Glutamate + D-Glucosamine 6-phosphate (R00768, EC 2.6.1.16). Catalysed by glutamine---fructose-6-phosphate transaminase (isomerizing): SCDLUD_004027.
(2) D-Glucosamine 6-phosphate => N-Acetyl-D-glucosamine 6-phosphate. Acetyl-CoA + D-Glucosamine 6-phosphate <=> CoA + N-Acetyl-D-glucosamine 6-phosphate (R02058, EC 2.3.1.4). Catalysed by glucosamine-phosphate N-acetyltransferase: SCDLUD_000690.
(3) N-Acetyl-D-glucosamine 6-phosphate <=> N-Acetyl-alpha-D-glucosamine 1-phosphate (R08193, EC 5.4.2.3). Catalysed by phosphoacetylglucosamine mutase: SCDLUD_000954.
(4) N-Acetyl-alpha-D-glucosamine 1-phosphate => UDP-N-acetyl-alpha-D-glucosamine. UTP + N-Acetyl-alpha-D-glucosamine 1-phosphate <=> Diphosphate + UDP-N-acetyl-alpha-D-glucosamine (R00416, EC 2.7.7.23). Catalysed by UDP-N-acetylglucosamine/UDP-N-acetylgalactosamine diphosphorylase: SCDLUD_002653.

UDP-Glc biosynthesis, Glc => UDP-Glc (module M00549, complete in this genome):
(1) alpha-D-Glucose => alpha-D-Glucose 6-phosphate. ATP + alpha-D-Glucose <=> ADP + alpha-D-Glucose 6-phosphate (R01786, EC 2.7.1.1). Catalysed by hexokinase: SCDLUD_002238, SCDLUD_002249, SCDLUD_003839.
(2) alpha-D-Glucose 6-phosphate => D-Glucose 1-phosphate. D-Glucose 1-phosphate <=> alpha-D-Glucose 6-phosphate (R00959, EC 5.4.2.2). Catalysed by phosphoglucomutase: SCDLUD_001266, SCDLUD_004017.
(3) D-Glucose 1-phosphate => UDP-glucose. UTP + D-Glucose 1-phosphate <=> Diphosphate + UDP-glucose (R00289, EC 2.7.7.9). Catalysed by UTP--glucose-1-phosphate uridylyltransferase: SCDLUD_005247.

GDP-Man biosynthesis, Man => GDP-Man (module M01015, complete in this genome):
(1) D-Mannose => D-Mannose 6-phosphate. ATP + D-Mannose <=> ADP + D-Mannose 6-phosphate (R01326, EC 2.7.1.1). Catalysed by hexokinase: SCDLUD_002238, SCDLUD_002249, SCDLUD_003839.
(2) D-Mannose 6-phosphate <=> D-Mannose 1-phosphate (R01818, EC 5.4.2.8). Catalysed by phosphomannomutase: SCDLUD_000858.
(3) D-Mannose 1-phosphate => GDP-mannose. GTP + D-Mannose 1-phosphate <=> Diphosphate + GDP-mannose (R00885, EC 2.7.7.13). Catalysed by mannose-1-phosphate guanylyltransferase: SCDLUD_004237.

Further reactions:
- D-Fructose 6-phosphate <=> D-Mannose 6-phosphate. D-Mannose 6-phosphate <=> D-Fructose 6-phosphate (R00772, EC 5.3.1.8). Catalysed by mannose-6-phosphate isomerase: SCDLUD_005166.
- N-Acetyl-alpha-D-galactosamine 1-phosphate => UDP-N-acetyl-D-galactosamine. UTP + N-Acetyl-alpha-D-galactosamine 1-phosphate <=> Diphosphate + UDP-N-acetyl-D-galactosamine (R10183, EC 2.7.7.83). Catalysed by UDP-N-acetylglucosamine/UDP-N-acetylgalactosamine diphosphorylase: SCDLUD_002653.
- myo-Inositol => D-Glucuronate. myo-Inositol + Oxygen <=> D-Glucuronate + H2O (R01184, EC 1.13.99.1). Catalysed by inositol oxygenase: SCDLUD_001521.
- alpha-D-Glucose 6-phosphate <=> D-Fructose 6-phosphate (R13199, EC 5.3.1.9). Catalysed by glucose-6-phosphate isomerase: SCDLUD_002017.
- D-Fructose => D-Fructose 6-phosphate. ATP + D-Fructose <=> ADP + D-Fructose 6-phosphate (R00760, EC 2.7.1.1). Catalysed by hexokinase: SCDLUD_002238, SCDLUD_002249, SCDLUD_003839.
- D-Glucosamine => D-Glucosamine 6-phosphate. ATP + D-Glucosamine <=> ADP + D-Glucosamine 6-phosphate (R01961, EC 2.7.1.1). Catalysed by hexokinase: SCDLUD_002238, SCDLUD_002249, SCDLUD_003839.

Modules complete in this genome:
- UDP-Glc biosynthesis, Glc => UDP-Glc (M00549)
- UDP-GlcNAc biosynthesis, eukaryotes, Fru-6P => UDP-GlcNAc (M00892)
- GDP-Man biosynthesis, Man => GDP-Man (M01015)
- GDP-Man biosynthesis, Fru-6P => GDP-Man (M01000)
